Cardiolipin Biosynthesis CL(a-13:0/i-13:0/i-12:0/i-13:0)[rac] (SMP0556592)

Organism: Bos taurus
Category: Metabolite Pathway / Metabolic
Propagated by homology from SMP0379560

Reactions among these elements
1. Dihydroxyacetone phosphate + NADH => Glycerol 3-phosphate + NAD; catalysed by Glycerol-3-phosphate dehydrogenase [NAD(+)], cytoplasmic (GPD1)
2. Anteisotridecanoyl-CoA + Glycerol 3-phosphate => Coenzyme A + LysoPA(a-13:0/0:0); catalysed by Glycerol-3-phosphate acyltransferase
3. LysoPA(a-13:0/0:0) + Isotridecanoyl-CoA => PA(a-13:0/i-13:0) + Coenzyme A; catalysed by 1-Acyl-sn-glycerol-3-phosphate acyltransferase epsilon
4. Cytidine triphosphate + PA(a-13:0/i-13:0) => Pyrophosphate + CDP-DG(a-13:0/i-13:0); catalysed by Phosphatidate cytidylyltransferase 2
5. CDP-DG(a-13:0/i-13:0) + Glycerol 3-phosphate => PGP(a-13:0/i-13:0) + Cytidine monophosphate; catalysed by CDP-diacylglycerol--glycerol-3-phosphate 3-phosphatidyltransferase, mitochondrial

Proteins
Glycerol-3-phosphate dehydrogenase [NAD(+)], cytoplasmic (GPD1, Q5EA88); Glycerol-3-phosphate dehydrogenase [NAD(+)], cytoplasmic (GPD1, Q2HJE6); Phosphatidate cytidylyltransferase 2 (CDS2, A0JNC1); CDP-diacylglycerol--glycerol-3-phosphate 3-phosphatidyltransferase, mitochondrial (PGS1, Q2KJ28); Glycerol-3-phosphate acyltransferase; 1-Acyl-sn-glycerol-3-phosphate acyltransferase epsilon; Phosphatidylglycerophosphatase and protein-tyrosine phosphatase 1; Cardiolipin synthase

Genes in the diagram
GPAM, AGPAT4, PTPMT1, CRLS1

Metabolites
Anteisotridecanoyl-CoA; CDP-DG(a-13:0/i-13:0); CDP-DG(i-12:0/i-13:0); Coenzyme A; Cytidine monophosphate; Cytidine triphosphate; Dihydroxyacetone phosphate; Glycerol 3-phosphate; Hydrogen Ion; Isotridecanoyl-CoA; LysoPA(a-13:0/0:0); NAD; NADH; PA(a-13:0/i-13:0); PG(16:0/16:0); PGP(a-13:0/i-13:0); Phosphate; Pyrophosphate; Water

Description
Cardiolipin (CL) is an important component of the inner mitochondrial membrane where it constitutes about 20% of the total lipid composition. It is essential for the optimal function of numerous enzymes that are involved in mitochondrial energy metabolism (Wikipedia). Cardiolipin biosynthesis occurs mainly in the mitochondria, but there also exists an alternative synthesis route for CDP-diacylglycerol that takes place in the endoplasmic reticulum. This second route may supplement this pathway. All membrane-localized enzymes are coloured dark green in the image. First, dihydroxyacetone phosphate (or glycerone phosphate) from glycolysis is used by the cytosolic enzyme glycerol-3-phosphate dehydrogenase [NAD(+)] to synthesize sn-glycerol 3-phosphate. Second, the mitochondrial outer membrane enzyme glycerol-3-phosphate acyltransferase esterifies an acyl-group to the sn-1 position of sn-glycerol 3-phosphate to form 1-acyl-sn-glycerol 3-phosphate (lysophosphatidic acid or LPA). Third, the enzyme 1-acyl-sn-glycerol-3-phosphate acyltransferase converts LPA into phosphatidic acid (PA or 1,2-diacyl-sn-glycerol 3-phosphate) by esterifying an acyl-group to the sn-2 position of the glycerol backbone. PA is then transferred to the inner mitochondrial membrane to continue cardiolipin synthesis. Fourth, magnesium-dependent phosphatidate cytidylyltransferase catalyzes the conversion of PA into CDP-diacylglycerol. Fifth, CDP-diacylglycerol--glycerol-3-phosphate 3-phosphatidyltransferase synthesizes phosphatidylglycerophosphate (PGP). Sixth, phosphatidylglycerophosphatase and protein-tyrosine phosphatase dephosphorylates PGP to form phosphatidylglycerol (PG). Last, cardiolipin synthase catalyzes the synthesis of cardiolipin by transferring a phosphatidyl group from a second CDP-diacylglycerol to PG. It requires a divalent metal cation cofactor.

References
PMID 16305752, PMID 16276094, PMID 19393038